Model Exported from COBRA Toolbox (segrelab/Prochlorococcus_Model): Glutathione metabolism
Organism: Prochlorococcus marinus subsp. pastoris str. CCMP1986
7 reactions and 12 genes.

reaction | equation | compartment | EC | gene rule | PMID
R00267: Isocitrate:NADP+ oxidoreductase | NADP+ + Isocitrate -> NADPH + CO2 + 2-Oxoglutarate + H+ | cytoplasm | - | COBRAProtein518 | -
R00115: glutathione:NADP+ oxidoreductase | NADP+ + 2 Glutathione <-> NADPH + H+ + Glutathione disulfide | cytoplasm | - | COBRAProtein217 | -
R00274: glutathione:hydrogen-peroxide oxidoreductase | Hydrogen peroxide + 2 Glutathione -> 2 H2O + Glutathione disulfide | cytoplasm | - | COBRAProtein361 and COBRAProtein24 and COBRAProtein141 and COBRAProtein309 and COBRAProtein328 | -
R00494: glutathione gamma-glutamylaminopeptidase | H2O + Glutathione -> L-Glutamate + Cys-Gly | cytoplasm | - | - | -
R00899: L-cysteinylglycine dipeptidase | H2O + Cys-Gly -> Glycine + L-Cysteine | cytoplasm | - | COBRAProtein358 and COBRAProtein359 and COBRAProtein452 and COBRAProtein142 | -
R00497: gamma-L-glutamyl-L-cysteine:glycine ligase | ATP + Glycine + gamma-L-Glutamyl-L-cysteine -> ADP + Orthophosphate + Glutathione | cytoplasm | - | COBRAProtein70 | -
R00894: L-glutamate:L-cysteine gamma-ligase (ADP-forming) | ATP + L-Glutamate + L-Cysteine -> ADP + Orthophosphate + gamma-L-Glutamyl-L-cysteine | cytoplasm | - | - | -

Genes: COBRAProtein217, COBRAProtein518, COBRAProtein361, COBRAProtein24, COBRAProtein141, COBRAProtein309, COBRAProtein328, COBRAProtein70, COBRAProtein358, COBRAProtein359, COBRAProtein452, COBRAProtein142